One subsystem of Recon3D_consistent (saracardoso/Metabolic_Models), a genome-scale metabolic model of Homo sapiens: 44 reactions and 10 genes.
The model file names no subsystems; reactions are grouped by the subsystem or pathway that their identifiers have in BiGG, VMH, KEGG or MetaCyc, so a group may be only a fragment of its pathway.

1. Chondroitin sulfate A proteoglycan protease, lysosome (endosome)
   Chondroitin sulfate A (GalNAc4S-GlcA) proteoglycan + H2O -> Protein-linked serine residue (glycosaminoglycan attachment site) + Chondroitin sulfate A (GalNAc4S-GlcA), free chain  (lysosome)

2. N-acetylgalactosamine-4-sulfatase, lysosomal
   Chondroitin sulfate A (GalNAc4S-GlcA), free chain + H2O <-> Chondroitin sulfate A (GalNAc4S-GlcA), degradation product 1 + H+ + Sulfate  (lysosome)
   Genes: ARSB or ARSB

3. Beta-N-acetylhexosaminidase, lysosomal
   Chondroitin sulfate A (GalNAc4S-GlcA), degradation product 1 + H2O -> N-Acetyl-D-galactosamine + Chondroitin sulfate A (GalNAc4S-GlcA), degradation product 2  (lysosome)
   Genes: (HEXA and HEXB) or HEXA or HEXB

4. Beta-glucuronidase, lysosomal
   Chondroitin sulfate A (GalNAc4S-GlcA), degradation product 2 + H2O -> Chondroitin sulfate A (GalNAc4S-GlcA), degradation product 3 + D-Glucuronate  (lysosome)
   Genes: GUSB

5. N-acetylgalactosamine-4-sulfatase, lysosomal
   Chondroitin sulfate A (GalNAc4S-GlcA), degradation product 3 + H2O <-> Chondroitin sulfate A (GalNAc4S-GlcA), degradation product 4 + H+ + Sulfate  (lysosome)
   Genes: ARSB or ARSB

6. Beta-N-acetylhexosaminidase, lysosomal
   Chondroitin sulfate A (GalNAc4S-GlcA), degradation product 4 + H2O -> N-Acetyl-D-galactosamine + Chondroitin sulfate A (GalNAc4S-GlcA), degradation product 5  (lysosome)
   Genes: (HEXA and HEXB) or HEXA or HEXB

7. Degradation of proteoglycan linkage region, lysosomal
   Chondroitin sulfate A (GalNAc4S-GlcA), degradation product 5 + 4 H2O -> 2 D-Galactose + D-Glucuronate + H+ + Sulfate + D-Xylose  (lysosome)

8. N-acetylgalactosamine-4-sulfatase, lysosomal
   Chondroitin sulfate B / dermatan sulfate (IdoA2S-GalNAc4S), free chain + H2O <-> Chondroitin sulfate B / dermatan sulfate (IdoA2S-GalNAc4S), degradation product 1 + H+ + Sulfate  (lysosome)
   Genes: ARSB or ARSB

9. Beta-N-acetylhexosaminidase, lysosomal
   Chondroitin sulfate B / dermatan sulfate (IdoA2S-GalNAc4S), degradation product 1 + H2O -> N-Acetyl-D-galactosamine + Chondroitin sulfate B / dermatan sulfate (IdoA2S-GalNAc4S), degradation product 2  (lysosome)
   Genes: HEXA or (HEXA and HEXB)

10. Iduronate-2-sulfatase, lysosomal
   Chondroitin sulfate B / dermatan sulfate (IdoA2S-GalNAc4S), degradation product 2 + H2O -> Chondroitin sulfate B / dermatan sulfate (IdoA2S-GalNAc4S), degradation product 3 + H+ + Sulfate  (lysosome)
   Genes: IDS or IDS

11. Alpha-L-iduronidase, lysosomal
   Chondroitin sulfate B / dermatan sulfate (IdoA2S-GalNAc4S), degradation product 3 + H2O -> Chondroitin sulfate A (GalNAc4S-GlcA), degradation product 3 + L-Iduronate  (lysosome)
   Genes: IDUA

12. N-acetylgalactosamine-4-sulfatase, lysosomal
   Chondroitin sulfate E (GalNAc4,6diS-GlcA), free chain + H2O <-> Chondroitin sulfate E (GalNAc4,6diS-GlcA), degradation product 1 + H+ + Sulfate  (lysosome)
   Genes: ARSB or ARSB

13. N-acetylgalactosamine-6-sulfatase, lysosomal
   Chondroitin sulfate E (GalNAc4,6diS-GlcA), degradation product 1 + H2O <-> Chondroitin sulfate E (GalNAc4,6diS-GlcA), degradation product 2 + H+ + Sulfate  (lysosome)
   Genes: CTSA and GLB1 and GALNS and NEU1

14. Beta-N-acetylhexosaminidase, lysosomal
   Chondroitin sulfate E (GalNAc4,6diS-GlcA), degradation product 2 + H2O -> N-Acetyl-D-galactosamine + Chondroitin sulfate E (GalNAc4,6diS-GlcA), degradation product 3  (lysosome)
   Genes: (HEXA and HEXB) or HEXA or HEXB

15. Beta-glucuronidase, lysosomal
   Chondroitin sulfate E (GalNAc4,6diS-GlcA), degradation product 3 + H2O -> Chondroitin sulfate E (GalNAc4,6diS-GlcA), degradation product 4 + D-Glucuronate  (lysosome)
   Genes: GUSB

16. Beta-N-acetylhexosaminidase A, lysosomal
   Chondroitin sulfate E (GalNAc4,6diS-GlcA), degradation product 4 + 3 H2O -> N-Acetyl-D-galactosamine + Chondroitin sulfate E (GalNAc4,6diS-GlcA), degradation product 7 + 2 H+ + 2 Sulfate  (lysosome)
   Genes: HEXA or (HEXA and HEXB)

17. Degradation of proteoglycan linkage region, lysosomal
   Chondroitin sulfate E (GalNAc4,6diS-GlcA), degradation product 7 + 5 H2O -> 2 D-Galactose + D-Glucuronate + 2 H+ + 2 Sulfate + D-Xylose  (lysosome)

18. N-acetylgalactosamine-6-sulfatase, lysosomal
   Chondroitin sulfate C (GalNAc6S-GlcA), degradation product 3 + H2O <-> Chondroitin sulfate C (GalNAc6S-GlcA), degradation product 4 + H+ + Sulfate  (lysosome)
   Genes: CTSA and GLB1 and GALNS and NEU1

19. Beta-N-acetylhexosaminidase, lysosomal
   Chondroitin sulfate C (GalNAc6S-GlcA), degradation product 4 + H2O -> N-Acetyl-D-galactosamine + Chondroitin sulfate C (GalNAc6S-GlcA), degradation product 5  (lysosome)
   Genes: HEXA or (HEXA and HEXB)

20. Degradation of proteoglycan linkage region, lysosomal
   Chondroitin sulfate C (GalNAc6S-GlcA), degradation product 5 + 4 H2O -> 2 D-Galactose + D-Glucuronate + H+ + Sulfate + D-Xylose  (lysosome)

21. N-acetylgalactosamine-6-sulfatase, lysosomal
   Chondroitin sulfate D (GlcNAc6S-GlcA2S), free chain + H2O <-> Chondroitin sulfate D (GlcNAc6S-GlcA2S), degradation product 1 + H+ + Sulfate  (lysosome)
   Genes: CTSA and GLB1 and GALNS and NEU1

22. Beta-N-acetylhexosaminidase, lysosomal
   Chondroitin sulfate D (GlcNAc6S-GlcA2S), degradation product 1 + H2O -> N-Acetyl-D-galactosamine + Chondroitin sulfate D (GlcNAc6S-GlcA2S), degradation product 2  (lysosome)
   Genes: (HEXA and HEXB) or HEXA or HEXB

23. Glucuronate-2-sulfatase, lysosomal
   Chondroitin sulfate D (GlcNAc6S-GlcA2S), degradation product 2 + H2O -> Chondroitin sulfate D (GlcNAc6S-GlcA2S), degradation product 3 + H+ + Sulfate  (lysosome)

24. Beta-glucuronidase, lysosomal
   Chondroitin sulfate D (GlcNAc6S-GlcA2S), degradation product 3 + H2O -> Chondroitin sulfate D (GlcNAc6S-GlcA2S), degradation product 4 + D-Glucuronate  (lysosome)
   Genes: GUSB

25. Beta-N-acetylhexosaminidase A, lysosomal
   Chondroitin sulfate D (GlcNAc6S-GlcA2S), degradation product 4 + 2 H2O -> N-Acetyl-D-galactosamine + Chondroitin sulfate D (GlcNAc6S-GlcA2S), degradation product 6 + H+ + Sulfate  (lysosome)
   Genes: HEXA or (HEXA and HEXB)

26. Glucuronate-2-sulfatase, lysosomal
   Chondroitin sulfate D (GlcNAc6S-GlcA2S), degradation product 6 + H2O -> Chondroitin sulfate C (GalNAc6S-GlcA), degradation product 5 + H+ + Sulfate  (lysosome)

27. N-acetylgalactosamine-4-sulfatase, lysosomal
   Chondroitin sulfate E (GalNAc4,6diS-GlcA), degradation product 4 + H2O <-> Chondroitin sulfate E (GalNAc4,6diS-GlcA), degradation product 5 + H+ + Sulfate  (lysosome)
   Genes: ARSB or ARSB

28. N-acetylgalactosamine-6-sulfatase, lysosomal
   Chondroitin sulfate E (GalNAc4,6diS-GlcA), degradation product 5 + H2O <-> Chondroitin sulfate E (GalNAc4,6diS-GlcA), degradation product 6 + H+ + Sulfate  (lysosome)
   Genes: CTSA and GLB1 and GALNS and NEU1

29. Beta-N-acetylhexosaminidase, lysosomal
   Chondroitin sulfate E (GalNAc4,6diS-GlcA), degradation product 6 + H2O -> N-Acetyl-D-galactosamine + Chondroitin sulfate E (GalNAc4,6diS-GlcA), degradation product 7  (lysosome)
   Genes: (HEXA and HEXB) or HEXA or HEXB

30. N-acetylgalactosamine-6-sulfatase, lysosomal
   Chondroitin sulfate C (GalNAc6S-GlcA), free chain + H2O <-> Chondroitin sulfate C (GalNAc6S-GlcA), degradation product 1 + H+ + Sulfate  (lysosome)
   Genes: CTSA and GLB1 and GALNS and NEU1

31. Beta-N-acetylhexosaminidase, lysosomal
   Chondroitin sulfate C (GalNAc6S-GlcA), degradation product 1 + H2O -> N-Acetyl-D-galactosamine + Chondroitin sulfate C (GalNAc6S-GlcA), degradation product 2  (lysosome)
   Genes: HEXA or (HEXA and HEXB)

32. Beta-glucuronidase, lysosomal
   Chondroitin sulfate C (GalNAc6S-GlcA), degradation product 2 + H2O -> Chondroitin sulfate C (GalNAc6S-GlcA), degradation product 3 + D-Glucuronate  (lysosome)
   Genes: GUSB

33. Beta-N-acetylhexosaminidase A, lysosomal
   Chondroitin sulfate C (GalNAc6S-GlcA), degradation product 3 + 2 H2O -> N-Acetyl-D-galactosamine + Chondroitin sulfate C (GalNAc6S-GlcA), degradation product 5 + H+ + Sulfate  (lysosome)
   Genes: HEXA or (HEXA and HEXB)

34. N-acetylgalactosamine-6-sulfatase, lysosomal
   Chondroitin sulfate D (GlcNAc6S-GlcA2S), degradation product 4 + H2O <-> Chondroitin sulfate D (GlcNAc6S-GlcA2S), degradation product 5 + H+ + Sulfate  (lysosome)
   Genes: CTSA and GLB1 and GALNS and NEU1

35. Beta-N-acetylhexosaminidase, lysosomal
   Chondroitin sulfate D (GlcNAc6S-GlcA2S), degradation product 5 + H2O -> N-Acetyl-D-galactosamine + Chondroitin sulfate D (GlcNAc6S-GlcA2S), degradation product 6  (lysosome)
   Genes: (HEXA and HEXB) or HEXA or HEXB

36. Beta-N-acetylhexosaminidase A, lysosomal
   Chondroitin sulfate A (GalNAc4S-GlcA), free chain + 2 H2O -> N-Acetyl-D-galactosamine + Chondroitin sulfate A (GalNAc4S-GlcA), degradation product 2 + H+ + Sulfate  (lysosome)
   Genes: HEXA or (HEXA and HEXB)

37. Chondroitin sulfate C proteoglycan protease, lysosome (endosome)
   Chondroitin sulfate C (GalNAc6S-GlcA) proteoglycan + H2O -> Protein-linked serine residue (glycosaminoglycan attachment site) + Chondroitin sulfate C (GalNAc6S-GlcA), free chain  (lysosome)

38. Beta-N-acetylhexosaminidase A, lysosomal
   Chondroitin sulfate C (GalNAc6S-GlcA), free chain + 2 H2O -> N-Acetyl-D-galactosamine + Chondroitin sulfate C (GalNAc6S-GlcA), degradation product 2 + H+ + Sulfate  (lysosome)
   Genes: HEXA or (HEXA and HEXB)

39. Chondroitin sulfate E proteoglycan protease, lysosome (endosome)
   Chondroitin sulfate E (GalNAc4,6diS-GlcA) proteoglycan + H2O -> Protein-linked serine residue (glycosaminoglycan attachment site) + Chondroitin sulfate E (GalNAc4,6diS-GlcA), free chain  (lysosome)

40. Beta-N-acetylhexosaminidase A, lysosomal
   Chondroitin sulfate E (GalNAc4,6diS-GlcA), free chain + 3 H2O -> N-Acetyl-D-galactosamine + Chondroitin sulfate E (GalNAc4,6diS-GlcA), degradation product 3 + 2 H+ + 2 Sulfate  (lysosome)
   Genes: HEXA or (HEXA and HEXB)

41. Chondroitin sulfate B proteoglycan protease, lysosome (endosome)
   Chondroitin sulfate B / dermatan sulfate (IdoA2S-GalNAc4S) proteoglycan + H2O -> Protein-linked serine residue (glycosaminoglycan attachment site) + Chondroitin sulfate B / dermatan sulfate (IdoA2S-GalNAc4S), free chain  (lysosome)

42. Beta-N-acetylhexosaminidase A, lysosomal
   Chondroitin sulfate B / dermatan sulfate (IdoA2S-GalNAc4S), free chain + 2 H2O -> N-Acetyl-D-galactosamine + Chondroitin sulfate B / dermatan sulfate (IdoA2S-GalNAc4S), degradation product 2 + H+ + Sulfate  (lysosome)
   Genes: HEXA or (HEXA and HEXB)

43. Chondroitin sulfate D proteoglycan protease, lysosome (endosome)
   Chondroitin sulfate D (GlcNAc6S-GlcA2S) proteoglycan + H2O -> Protein-linked serine residue (glycosaminoglycan attachment site) + Chondroitin sulfate D (GlcNAc6S-GlcA2S), free chain  (lysosome)

44. Beta-N-acetylhexosaminidase A, lysosomal
   Chondroitin sulfate D (GlcNAc6S-GlcA2S), free chain + 2 H2O -> N-Acetyl-D-galactosamine + Chondroitin sulfate D (GlcNAc6S-GlcA2S), degradation product 2 + H+ + Sulfate  (lysosome)
   Genes: HEXA or (HEXA and HEXB)

Genes: GUSB, IDUA, HEXA, HEXB, IDS, ARSB, CTSA, GLB1, GALNS, NEU1

Subsystem: Chondroitin sulfate degradation